One subsystem of Pseudomonas fluorescens PfO-1 (ModelSEED/ProjectNotebooks), a genome-scale metabolic model of Pseudomonas fluorescens: 18 reactions and 11 genes.
The model file names no subsystems; reactions are grouped by the subsystem or pathway that their identifiers have in BiGG, VMH, KEGG or MetaCyc, so a group may be only a fragment of its pathway.

reaction | equation | compartment | EC | gene rule | PMID
(S)-3-Hydroxydodecanoyl-CoA hydro-lyase | (S)-3-Hydroxydodecanoyl-CoA ⇌ H2O + (2E)-Dodecenoyl-CoA | cytosol | 4.2.1.17, 4.2.1.74 | peg_3685 or peg_470 or peg_3705 or peg_5381 | -
(S)-3-Hydroxytetradecanoyl-CoA:NAD+ oxidoreductase | NAD + (S)-3-Hydroxytetradecanoyl-CoA ⇌ 3-Oxotetradecanoyl-CoA + NADH + H+ | cytosol | 1.1.1.211, 1.1.1.35 | peg_4642 | -
Lauroyl-CoA:acetyl-CoA C-acyltransferase | Lauroyl-CoA + Acetyl-CoA ⇌ CoA + 3-Oxotetradecanoyl-CoA | cytosol | 2.3.1.16 | peg_1840 or peg_3684 or peg_2558 or peg_2501 or peg_337 | -
(S)-Hydroxyhexanoyl-CoA hydro-lyase | (S)-Hydroxyhexanoyl-CoA ⇌ (2E)-Hexenoyl-CoA + H2O | cytosol | 4.2.1.-, 4.2.1.17, 4.2.1.74 | peg_3685 or peg_470 or peg_3705 or peg_5381 | -
(S)-3-Hydroxyhexadecanoyl-CoA hydro-lyase | (S)-3-Hydroxyhexadecanoyl-CoA ⇌ H2O + (2E)-Hexadecenoyl-CoA | cytosol | 4.2.1.17, 4.2.1.74 | peg_3685 or peg_470 or peg_3705 or peg_5381 | -
(S)-Hydroxydecanoyl-CoA:NAD+ oxidoreductase | NAD + (S)-Hydroxydecanoyl-CoA ⇌ 3-Oxodecanoyl-CoA + NADH + H+ | cytosol | 1.1.1.211, 1.1.1.35 | peg_4642 | -
Octanoyl-CoA:acetyl-CoA C-acyltransferase | Octanoyl-CoA + Acetyl-CoA ⇌ CoA + 3-Oxodecanoyl-CoA | cytosol | 2.3.1.16 | peg_1840 or peg_3684 or peg_2558 or peg_2501 or peg_337 | -
Decanoyl-CoA:acetyl-CoA C-acyltransferase | Decanoyl-CoA + Acetyl-CoA ⇌ CoA + 3-Oxododecanoyl-CoA | cytosol | 2.3.1.16 | peg_1840 or peg_3684 or peg_2558 or peg_2501 or peg_337 | -
(S)-3-Hydroxydodecanoyl-CoA:NAD+ oxidoreductase | (S)-3-Hydroxydodecanoyl-CoA + NAD ⇌ NADH + 3-Oxododecanoyl-CoA + H+ | cytosol | 1.1.1.211, 1.1.1.35 | peg_4642 | -
(S)-3-Hydroxytetradecanoyl-CoA hydro-lyase | (S)-3-Hydroxytetradecanoyl-CoA ⇌ (2E)-Tetradecenoyl-CoA + H2O | cytosol | 4.2.1.17, 4.2.1.74 | peg_3685 or peg_470 or peg_3705 or peg_5381 | -
Hexanoyl-CoA:acetyl-CoA C-acyltransferase | Hexanoyl-CoA + Acetyl-CoA ⇌ CoA + 3-Oxooctanoyl-CoA | cytosol | 2.3.1.16 | peg_1840 or peg_3684 or peg_2558 or peg_2501 or peg_337 | -
(S)-Hydroxyoctanoyl-CoA:NAD+ oxidoreductase | NAD + (S)-Hydroxyoctanoyl-CoA ⇌ NADH + H+ + 3-Oxooctanoyl-CoA | cytosol | 1.1.1.211, 1.1.1.35 | peg_4642 | -
(S)-Hydroxyoctanoyl-CoA hydro-lyase | (S)-Hydroxyoctanoyl-CoA ⇌ H2O + (2E)-Octenoyl-CoA | cytosol | 4.2.1.17, 4.2.1.74 | peg_3685 or peg_470 or peg_3705 or peg_5381 | -
(S)-Hydroxydecanoyl-CoA hydro-lyase | (S)-Hydroxydecanoyl-CoA ⇌ (2E)-Decenoyl-CoA + H2O | cytosol | 4.2.1.17, 4.2.1.74 | peg_3685 or peg_470 or peg_3705 or peg_5381 | -
(S)-Hydroxyhexanoyl-CoA:NAD+ oxidoreductase | (S)-Hydroxyhexanoyl-CoA + NAD ⇌ NADH + H+ + 3-Oxohexanoyl-CoA | cytosol | 1.1.1.211, 1.1.1.35 | peg_4642 | -
Acetyl-CoA:acetyl-CoA C-acetyltransferase | Acetyl-CoA + Butyryl-CoA ⇌ CoA + 3-Oxohexanoyl-CoA | cytosol | 2.3.1.16, 2.3.1.9 | peg_1840 or peg_3684 or peg_2558 or peg_2613 or peg_2501 or peg_337 | -
(S)-3-Hydroxyhexadecanoyl-CoA:NAD+ oxidoreductase | NAD + (S)-3-Hydroxyhexadecanoyl-CoA ⇌ NADH + H+ + 3-Oxopalmitoyl-CoA | cytosol | 1.1.1.211, 1.1.1.35 | peg_4642 | -
myristoyl-CoA:acetylCoA C-myristoyltransferase | Myristoyl-CoA + Acetyl-CoA ⇌ CoA + 3-Oxopalmitoyl-CoA | cytosol | 2.3.1.155, 2.3.1.16 | peg_1840 or peg_3684 or peg_2558 or peg_2501 or peg_337 | -

Subsystem: Fatty acid elongation